One subsystem of ecModel_batch (SysBioChalmers/EnzymeConstrained_humanModels), a genome-scale metabolic model of Homo sapiens: 20 reactions and 6 genes.

reaction | equation | compartment | EC | gene rule | PMID
HMR_3027 | L-carnitine [cytosol] + malonyl-carnitin [peroxisome] → L-carnitine [peroxisome] + malonyl-carnitin [cytosol] | several | - | - | -
(reversible) | L-carnitine [peroxisome] + malonyl-carnitin [cytosol] → L-carnitine [cytosol] + malonyl-carnitin [peroxisome] | several | - | - | -
HMR_3033 | L-carnitine [cytosol] + L-octanoylcarnitine [peroxisome] → L-carnitine [peroxisome] + L-octanoylcarnitine [cytosol] | several | - | SLC25A20 or SLC25A29 | -
(reversible) | L-carnitine [peroxisome] + L-octanoylcarnitine [cytosol] → L-carnitine [cytosol] + L-octanoylcarnitine [peroxisome] | several | - | SLC25A20 or SLC25A29 | -
HMR_3035 | L-carnitine [cytosol] + O-propanoylcarnitine [peroxisome] → L-carnitine [peroxisome] + O-propanoylcarnitine [cytosol] | several | - | SLC25A20 or SLC25A29 | -
(reversible) | L-carnitine [peroxisome] + O-propanoylcarnitine [cytosol] → L-carnitine [cytosol] + O-propanoylcarnitine [peroxisome] | several | - | SLC25A20 or SLC25A29 | -
(No1) | L-carnitine [cytosol] + O-acetylcarnitine [peroxisome] + 7.215e-06 prot_P43155 [extracellular] → L-carnitine [peroxisome] + O-acetylcarnitine [cytosol] | several | - | CRAT | -
(reversible) (arm) | L-carnitine + malonyl-CoA → pmet_HMR_3028_REV | peroxisome | - | CPT1A or CPT1B | -
(reversible) (No1) | 0.0057438 prot_P50416 [extracellular] + pmet_HMR_3028_REV [peroxisome] → CoA [peroxisome] + malonyl-carnitin [peroxisome] | several | - | CPT1A | -
(arm) | CoA + malonyl-carnitin → pmet_HMR_3028 | peroxisome | - | CPT1A or CPT1B | -
(No1) | 0.0057438 prot_P50416 [extracellular] + pmet_HMR_3028 [peroxisome] → L-carnitine [peroxisome] + malonyl-CoA [peroxisome] | several | - | CPT1A | -
(reversible) (No1) | L-carnitine [peroxisome] + O-acetylcarnitine [cytosol] + 7.215e-06 prot_P43155 [extracellular] → L-carnitine [cytosol] + O-acetylcarnitine [peroxisome] | several | - | CRAT | -
(No1) | CoA [peroxisome] + O-acetylcarnitine [peroxisome] + 7.215e-06 prot_P43155 [extracellular] → acetyl-CoA [peroxisome] + L-carnitine [peroxisome] | several | - | CRAT | -
(reversible) (No1) | acetyl-CoA [peroxisome] + L-carnitine [peroxisome] + 7.215e-06 prot_P43155 [extracellular] → CoA [peroxisome] + O-acetylcarnitine [peroxisome] | several | - | CRAT | -
(reversible) (No1) | L-carnitine [peroxisome] + octanoyl-CoA [peroxisome] + 0.00075689 prot_Q9UKG9 [extracellular] → CoA [peroxisome] + L-octanoylcarnitine [peroxisome] | several | - | CROT | -
(No1) | CoA [peroxisome] + L-octanoylcarnitine [peroxisome] + 0.00075689 prot_Q9UKG9 [extracellular] → L-carnitine [peroxisome] + octanoyl-CoA [peroxisome] | several | - | CROT | -
(reversible) (No1) | L-carnitine [peroxisome] + propanoyl-CoA [peroxisome] + 7.215e-06 prot_P43155 [extracellular] → CoA [peroxisome] + O-propanoylcarnitine [peroxisome] | several | - | CRAT | -
(No1) | CoA [peroxisome] + O-propanoylcarnitine [peroxisome] + 7.215e-06 prot_P43155 [extracellular] → L-carnitine [peroxisome] + propanoyl-CoA [peroxisome] | several | - | CRAT | -
(No2) | 0.0057438 prot_Q92523 [extracellular] + pmet_HMR_3028 [peroxisome] → L-carnitine [peroxisome] + malonyl-CoA [peroxisome] | several | - | CPT1B | -
(reversible) (No2) | 0.0057438 prot_Q92523 [extracellular] + pmet_HMR_3028_REV [peroxisome] → CoA [peroxisome] + malonyl-carnitin [peroxisome] | several | - | CPT1B | -

Genes: SLC25A20, SLC25A29, CPT1A, CPT1B, CRAT, CROT

Subsystem: Carnitine shuttle (peroxisomal)